# Sulfur cycle - Aquibium oceanicum
KEGG pathway meso01320
Organism: Aquibium oceanicum (Prokaryotes > Bacteria > Alphaproteobacteria > Aquibium)
Genes are placed on KEGG's reference pathway by orthology. The organism may not use every step.
Only part of this genome's gene assignments is listed here.
Class: Pathway map

## Reactions
Sulfate => Adenylyl sulfate. ATP + Sulfate <=> Diphosphate + Adenylyl sulfate (R00529, EC 2.7.7.4). Catalysed by sulfate adenylyltransferase subunit 2: BSQ44_24405.
3'-Phosphoadenylyl sulfate => Sulfite. Thioredoxin + 3'-Phosphoadenylyl sulfate <=> Thioredoxin disulfide + Sulfite + Adenosine 3',5'-bisphosphate (R02021, EC 1.8.4.8). Catalysed by phosphoadenosine phosphosulfate reductase: BSQ44_05605.
Thiosulfate => Sulfate. Thiosulfate + 5 H2O + 8 Ferricytochrome c <=> 2 Sulfate + 8 Ferrocytochrome c + 10 H+ (R10151). Catalysed by sulfane dehydrogenase subunit SoxC: BSQ44_10560; sulfur-oxidizing protein SoxZ: BSQ44_10545.
Hydrogen sulfide => L-Cysteine. O-Acetyl-L-serine + Hydrogen sulfide <=> L-Cysteine + Acetate (R00897, EC 2.5.1.47). Catalysed by cysteine synthase: BSQ44_03415.

## Modules complete in this genome
Cysteine biosynthesis, serine => cysteine (M00021)
Sulfur oxidation, SOX system, thiosulfate => sulfate (M00595)
